EMBL GEMs Dyadobacter fermentans DSM 18053: Central Metabolism
Organism: Dyadobacter fermentans DSM 18053
4 reactions and 8 genes.
The model file names no subsystems; reactions are grouped by the subsystem or pathway that their identifiers have in BiGG, VMH, KEGG or MetaCyc, so a group may be only a fragment of its pathway.

reaction | equation | compartment | EC | gene rule | PMID
Glycerol-3-phosphate dehydrogenase (FAD) | FAD + Glycerol 3-phosphate -> Dihydroxyacetone phosphate + FADH2 | cytosol | 1.1.99.5 | WP_015811480.1 | -
Inositol 2-dehydrogenase | Myo-Inositol + NAD+ -> H+ + NADH + 2-Inosose | cytosol | 1.1.1.18 | WP_015812338.1 or WP_015812620.1 or WP_015812625.1 or WP_015813734.1 | -
3-oxoacid CoA-transferase (Succinyl-CoA: acetoacetate) | Acetoacetate + Succinyl-CoA -> Acetoacetyl-CoA + Succinate | cytosol | 2.8.3.5 | - | -
Fumarate reductase / succinate dehydrogenase (irreversible) (periplasmic, membrane potential dissipating) | Menaquinone 8 [cytosol] + Succinate [cytosol] + 2 H+ [periplasm] -> Fumarate [cytosol] + 2 H+ [cytosol] + Menaquinol 8 [cytosol] | several | - | WP_015813417.1 and WP_015813418.1 and WP_041735326.1 | -

Genes: WP_015813417.1, WP_015813418.1, WP_041735326.1, WP_015811480.1, WP_015812338.1, WP_015812620.1, WP_015812625.1, WP_015813734.1